One subsystem of myb71_corrected (jotech/gapseq), a genome-scale metabolic model of an organism or community that the file does not name: 9 reactions and 8 genes.
The model file names no subsystems; reactions are grouped by the subsystem or pathway that their identifiers have in BiGG, VMH, KEGG or MetaCyc, so a group may be only a fragment of its pathway.

1. 1D myo Inositol 1 phosphate phosphohydrolase, EC 3.1.3.25
   H2O + Inositol 1-phosphate → Phosphate + L-Inositol  (cytosol_0)
   Genes: (fig|6666666.289771.peg.3949) or (fig|6666666.289771.peg.2377)

2. 1-phosphatidyl-1D-myo-inositol-3,4-bisphosphate 4-phosphohydrolase, EC 3.1.3.66
   H2O + 1-Phosphatidyl-1D-myo-inositol 3,4-bisphosphate → Phosphate + H+ + 1-Phosphatidyl-1D-myo-inositol 3-phosphate  (cytosol_0)
   Genes: fig|6666666.289771.peg.215

3. D-myo-Inositol-3,4-bisphosphate 4-phosphohydrolase, EC 3.1.3.66
   H2O + Inositol 3,4-bisphosphate → Phosphate + 2 H+ + Inositol 3-phosphate  (cytosol_0)
   Genes: fig|6666666.289771.peg.215

4. myo inositol hexakisphosphate 4 phosphohydrolase, EC 3.1.3.26, 3.1.3.62
   H2O + Phytate → Phosphate + H+ + Inositol 1,2,3,5,6-pentakisphosphate  (cytosol_0)
   Genes: fig|6666666.289771.peg.1802

5. 1D myo Inositol 4 phosphate phosphohydrolase, EC 3.1.3.25
   H2O + Inositol 4-phosphate → Phosphate + L-Inositol  (cytosol_0)
   Genes: (fig|6666666.289771.peg.3949) or (fig|6666666.289771.peg.2377)

6. ATP:1D-myo-inositol-1,4,5-trisphosphate 3-phosphotransferase, EC 2.7.1.127
   ATP + Ins(1,4,5)P3 → ADP + Inositol 1,3,4,5-tetrakisphosphate  (cytosol_0)
   Genes: fig|6666666.289771.peg.4706

7. 2,4,6/3,5-Pentahydroxycyclohexanone hydro-lyase, EC 4.2.1.44
   2-Inosose → H2O + DKDI  (cytosol_0)
   Genes: fig|6666666.289771.peg.3952

8. 3D 3 54 Trihydroxycyclohexane 1 2 dione acylhydrolase decyclizing, EC 3.7.1.-, 3.7.1.22
   H2O + DKDI → H+ + 5-Deoxy glucuronic acid  (cytosol_0)
   Genes: fig|6666666.289771.peg.3953

9. 5 Deoxy glucuranate isomerase, EC 5.3.1.-
   5-Deoxy glucuronic acid ⇌ DKH  (cytosol_0)
   Genes: fig|6666666.289771.peg.3951

Subsystem: Inositol phosphate metabolism